One subsystem of AGORA2 Escherichia coli 2762100, a genome-scale metabolic model of Escherichia coli 2762100, version 2.01: 15 reactions and 22 genes.

- 6-Phospho-D-galactose ⇌ D-Tagatose 6-phosphate in the cytosol. galactose-6-phosphate isomerase (EC 5.3.1.26), encoded by EC2762100_RS23740 or WP_000151734.1.
- Galactitol 1-phosphate + NAD+ ⇌ H+ + NADH + D-Tagatose 6-phosphate in the cytosol. Galactitol-1-phosphate dehydrogenase (EC 1.1.1.251), encoded by (EC2762100_RS13375 or WP_001483647.1) or (EC2762100_RS13375 or WP_001483647.1).
- D-Galactonate → 2-Dehydro-3-deoxy-D-galactonate + H2O in the cytosol. galactonate dehydratase (EC 4.2.1.6), encoded by EC2762100_RS04850 or EC2762100_RS04850.
- 2-Dehydro-3-deoxy-D-galactonate + ATP → 2-Dehydro-3-deoxy-D-galactonate 6-phosphate + ADP + H+ in the cytosol. 2-dehydro-3-deoxygalactonokinase (EC 2.7.1.58), encoded by WP_000127091.1 or EC2762100_RS04840.
- 2-Dehydro-3-deoxy-D-galactonate 6-phosphate ⇌ Glyceraldehyde 3-phosphate + Pyruvate in the cytosol. 2-dehydro-3-deoxy-6-phosphogalactonate aldolase (EC 4.1.2.21), encoded by EC2762100_RS04845 or EC2762100_RS08000.
- D-Tagatose 1,6-biphosphate ⇌ Dihydroxyacetone phosphate + Glyceraldehyde 3-phosphate in the cytosol. Tagatose-bisphosphate aldolase (EC 4.1.2.40), encoded by EC2762100_RS07630.
- Galactitol 1-phosphate + NAD+ ⇌ L-Tagatose 6-phosphate + NADH in the cytosol. galactitol-1-phosphate:NAD+ oxidoreductase, encoded by EC2762100_RS13375 or WP_001483647.1.
- 3-Ketolactose + H2O ⇌ 3-Keto-beta-D-galactose + beta D-glucose in the cytosol. 3-Ketolactose galactohydrolase, encoded by EC2762100_RS22580.
- H2O + Lactose → D-Galactose + D-glucose in the cytosol. b-galactosidase (EC 3.2.1.23), encoded by EC2762100_RS22580 or EC2762100_RS22580.
- ATP + D-Galactose → ADP + D-galactopyranose 1-phosphate + H+ in the cytosol. Galactokinase (EC 2.7.1.6), encoded by EC2762100_RS20690 or WP_000053415.1.
- D-galactopyranose 1-phosphate + H+ + UTP ⇌ Diphosphate + UDP-D-galactose(2-) in the cytosol. Galactose-1-Phosphate Uridylyltransferase (EC 2.7.7.10, 2.7.7.64), encoded by EC2762100_RS20685 or WP_000191497.1.
- UDPglucose ⇌ UDP-D-galactose(2-) in the cytosol. UDPglucose 4-Epimerase (EC 5.1.3.2), encoded by WP_001265438.1 or EC2762100_RS20680.
- D-galactopyranose 1-phosphate + UDPglucose ⇌ D-Glucose 1-phosphate + UDP-D-galactose(2-) in the cytosol. UDPglucose-Hexose-1-Phosphate Uridylyltransferase (EC 2.7.7.12), no gene assigned.
- D-Glucose 1-phosphate + H+ + UTP ⇌ Diphosphate + UDPglucose in the cytosol. UTP-Glucose-1-Phosphate Uridylyltransferase (EC 2.7.7.9), encoded by EC2762100_RS13775 or WP_000718995.1 or EC2762100_RS18110 or WP_000183060.1.
- 1,4-Lactone + H2O ⇌ 4-Hydroxyacid + H+ in the cytosol. 1,4-Lactone hydroxyacylhydrolase, encoded by WP_000635545.1.

Genes: WP_000127091.1, EC2762100_RS04840, EC2762100_RS04845, EC2762100_RS08000, EC2762100_RS23740, WP_000151734.1, EC2762100_RS04850, EC2762100_RS20690, WP_000053415.1, EC2762100_RS20685, WP_000191497.1, EC2762100_RS13775, WP_000718995.1, EC2762100_RS18110, WP_000183060.1, EC2762100_RS13375, WP_001483647.1, EC2762100_RS22580, WP_000635545.1, EC2762100_RS07630, WP_001265438.1, EC2762100_RS20680

Subsystem: Galactose metabolism